One subsystem of AGORA2 Escherichia coli O111 H8 str CVM9634, a genome-scale metabolic model of Escherichia coli O111 H8 str CVM9634, version 2.01: 21 reactions and 12 genes.

- adenosyl-cobyric acid + 1-Aminopropan-2-ol + ATP -> Adenosyl cobinamide + ADP + proton + hydrogenphosphate in the cytosol. adenosylcobinamide-phosphate synthase (EC 6.3.1.10), encoded by 1165944.3.1425.peg.
- Adenosyl cobinamide + ATP -> Adenosyl cobinamide phosphate + ADP + proton in the cytosol. Adenosyl cobinamide kinase (EC 2.7.1.156), encoded by BC62_RS28550.
- Adenosyl cobinamide phosphate + GTP + proton -> Adenosine-GDP-cobinamide + Diphosphate in the cytosol. Adenosyl cobinamide phosphate guanyltransferase (EC 2.7.1.156), encoded by 1165944.3.5377_35.peg.
- Adenosine-GDP-cobinamide + N1-(alpha-D-ribosyl)-5,6-dimethylbenzimidazole -> Adenosylcobalamin + GMP + proton in the cytosol. Adenosylcobalamin 5-phosphate synthase (EC 3.1.3.73), encoded by 1165944.3.5378_37.peg.
- ATP + Cob(I)alamin + proton <-> Adenosylcobalamin + triphosphate(5-) in the cytosol. cob(I)alamin adenosyltransferase (EC 2.5.1.17), no gene assigned.
- ATP + Cobinamide + proton <-> Adenosyl cobinamide + triphosphate(5-) in the cytosol. Cobinamide adenyltransferase (EC 2.5.1.17), encoded by BC62_RS29085.
- Adenosyl cobinamide + GTP -> Adenosyl cobinamide phosphate + GDP + proton in the cytosol. Adenosyl cobinamide kinase (GTP) (EC 2.7.1.156), encoded by BC62_RS28550.
- adenosyl-cobyric acid + D-1-Aminopropan-2-ol O-phosphate + ATP -> Adenosyl cobinamide phosphate + ADP + proton + hydrogenphosphate in the cytosol. adenosylcobinamide-phosphate synthase (EC 6.3.1.10), encoded by 1165944.3.1425.peg.
- ATP + Co2+ + Water + Hydrogenobyrinate a,c diamide -> ADP + Cob(II)yrinate a,c diamide + 3 proton + hydrogenphosphate in the cytosol. cobaltochelatase (EC 6.6.1.2), encoded by 1165944.3.5433_44.peg.
- 2 Cob(II)yrinate a,c diamide + Nicotinamide adenine dinucleotide - reduced -> 2 Cob(I)yrinate a,c diamide + proton + Nicotinamide adenine dinucleotide in the cytosol. cob(II)yrinic acid a,c-diamide reductase (EC 1.16.8.1), no gene assigned.
- ATP + Cob(I)yrinate a,c diamide + proton -> Adenosyl cobyrinate diamide + triphosphate(5-) in the cytosol. cob(I)yrinic acid a,c-diamide adenosyltransferase (EC 2.5.1.17), encoded by 1165944.3.5487_31.peg.
- S-Adenosyl-L-methionine + cobalt-precorrin 4 -> S-Adenosyl-L-homocysteine + cobalt-precorrin 5 + proton in the cytosol. precorrin-4 C11-methyltransferase (EC 2.1.1.133), no gene assigned.
- S-Adenosyl-L-methionine + Precorrin 1 <-> S-Adenosyl-L-homocysteine + dihydrosirohydrochlorin in the cytosol. S adenosyl L methionine precorrin 1 C methyltransferase, encoded by BC62_RS20015.
- S-Adenosyl-L-methionine + Uroporphyrinogen III <-> S-Adenosyl-L-homocysteine + proton + Precorrin 1 in the cytosol. S adenosyl L methionine uroporphyrinogen III C methyltransferase, encoded by BC62_RS20015.
- dihydrosirohydrochlorin + Nicotinamide adenine dinucleotide -> proton + Nicotinamide adenine dinucleotide - reduced + sirohydrochlorin in the cytosol. sirohydrochlorin dehydrogenase (NAD) (EC 1.3.1.76, 2.1.1.107), encoded by 1165944.3.3757_1_2.peg or 1165944.3.3757_1_2.peg.
- Fe2+ + sirohydrochlorin -> 3 proton + Siroheme in the cytosol. sirohydrochlorin ferrochelatase (EC 2.1.1.107, 1.3.1.76, 4.99.1.4), encoded by BC62_RS20015.
- S-Adenosyl-L-methionine + cobalt-precorrin 5 + Water -> Acetaldehyde + S-Adenosyl-L-homocysteine + cobalt-precorrin 6 + proton in the cytosol. precorrin-5 C1-methyltransferase (EC 2.1.1.-), no gene assigned.
- 2 S-Adenosyl-L-methionine + Coproporphyrinogen III -> 2 Carbon dioxide + 2 5-Deoxyadenosine + 2 L-methionine + Protoporphyrinogen IX in the cytosol. Oxygen Independent coproporphyrinogen-III oxidase (EC 1.3.99.22), encoded by BC62_RS24955.
- 3 Fumarate + Protoporphyrinogen IX -> Protoporphyrin + 3 Succinate in the cytosol. protoporphyrinogen oxidase (anaerobic) (EC 1.3.3.4), encoded by BC62_RS08060.
- ATP + L-threonine -> ADP + proton + L-Threonine O-3-phosphate in the cytosol. L threonine kinase (EC 2.7.1.177), no gene assigned.
- N1-(5-Phospho-alpha-D-ribosyl)-5,6-dimethylbenzimidazole + Water -> hydrogenphosphate + N1-(alpha-D-ribosyl)-5,6-dimethylbenzimidazole in the cytosol. alpha-ribazole 5-phosphate phosphatase (EC 3.1.3.-), encoded by BC62_RS03670.

Subsystem: Vitamin B12 metabolism